One subsystem of Gut microbiome atlas model msp_0211, a genome-scale metabolic model of Mediterranea massiliensis (metagenomic species pangenome msp_0211): 3 reactions.
The model file names no subsystems; reactions are grouped by the subsystem or pathway that their identifiers have in BiGG, VMH, KEGG or MetaCyc, so a group may be only a fragment of its pathway.

reaction | equation | compartment | EC | gene rule | PMID
myo-Inositol 1-phosphate phosphahydrolase | H2O + Inositol 1-phosphate -> Phosphate + H+ + L-Inositol | cytosol | 3.1.3.25 | - | -
myo-Inositol 4-phosphate phosphahydrolase | H2O + Inositol 4-phosphate -> Phosphate + H+ + L-Inositol | cytosol | 3.1.3.25 | - | -
ATP:1-Phosphatidyl-1D-myo-inositol 4-phosphotransferase | ATP + 1-Phosphatidyl-myo-inositol -> ADP + Phosphatidylinositol 4-phosphate | cytosol | 2.7.1.67 | - | -

Subsystem: Inositol phosphate metabolism